Transport, extracellular in an organism or community that the file does not name
Subsystem of bin20_SPAdes_re-assembly_contigs.fa_assembly.RAST.mdl (vicru93/Community-scale-metabolic-modelling-in-AD), a genome-scale metabolic model of an organism or community that the file does not name. It holds 8 reactions and 2 genes.
The model file names no subsystems; reactions are grouped by the subsystem or pathway that their identifiers have in BiGG, VMH, KEGG or MetaCyc, so a group may be only a fragment of its pathway.

- Phosphate [extracellular space] + 3 Na+ [extracellular space] → Phosphate [cytosol] + 3 Na+ [cytosol]. phosphate transport in/out via three Na+ symporter (EC 2.A.58.-.-), encoded by bin20_SPAdes_re-assembly_contigs.fa_assembly.RAST.CDS.460 and bin20_SPAdes_re-assembly_contigs.fa_assembly.RAST.CDS.460_mRNA.
- Pyruvate [extracellular space] + H+ [extracellular space] ⇌ Pyruvate [cytosol] + H+ [cytosol]. pyruvate reversible transport via proton symport, no gene assigned.
- NH3 [extracellular space] ⇌ NH3 [cytosol]. Ammonia transport via diffusion, no gene assigned.
- Acetate [extracellular space] + H+ [extracellular space] ⇌ Acetate [cytosol] + H+ [cytosol]. acetate reversible transport via proton symport (EC 2.A.1.13.-), no gene assigned.
- H2O [cytosol] + ATP [cytosol] + K+ [extracellular space] → ADP [cytosol] + Phosphate [cytosol] + H+ [extracellular space] + K+ [cytosol]. H+/K+ gastric/non-gastric P-ATPase and ABC ATPase, no gene assigned.
- Nicotinamide [extracellular space] → Nicotinamide [cytosol]. Nicotinamide transport, no gene assigned.
- S-Adenosyl-L-methionine [extracellular space] + H+ [extracellular space] → S-Adenosyl-L-methionine [cytosol] + H+ [cytosol]. S-adenosylmethionine permease SAM3, no gene assigned.
- H+ [extracellular space] + Thiamin [extracellular space] → Thiamin [cytosol] + H+ [cytosol]. Thiamine transporter, no gene assigned.

Genes: bin20_SPAdes_re-assembly_contigs.fa_assembly.RAST.CDS.460, bin20_SPAdes_re-assembly_contigs.fa_assembly.RAST.CDS.460_mRNA